Metabolic pathways - Sediminicurvatus halobius (part 5 of 7)
KEGG pathway shai01100
Organism: Sediminicurvatus halobius (Prokaryotes > Bacteria > other Gammaproteobacteria > Sediminicurvatus)
The steps and any description are KEGG's general ones. This genome's genes are matched to them by orthology.

[Further reactions]
  2-Oxoglutarate <=> L-Glutamate. L-Glutamate + NADP+ + H2O <=> 2-Oxoglutarate + Ammonia + NADPH + H+ (R00248, EC 1.4.1.13). Catalysed by glutamate synthase (NADPH) large chain: gltB (LMH63_01395); glutamate synthase (NADPH) small chain: LMH63_01390.
  L-Glutamate <=> L-threo-3-Methylaspartate. L-threo-3-Methylaspartate <=> L-Glutamate (R00262, EC 5.4.99.1). Catalysed by methylaspartate mutase sigma subunit: LMH63_05575; methylaspartate mutase epsilon subunit: LMH63_05565.
  5'-Methylthioadenosine <=> S-Methyl-5-thio-D-ribose 1-phosphate. 5'-Methylthioadenosine + Orthophosphate <=> Adenine + S-Methyl-5-thio-D-ribose 1-phosphate (R01402, EC 2.4.2.28). Catalysed by purine-nucleoside/S-methyl-5'-thioadenosine phosphorylase / adenosine deaminase: pgeF.
  S-Methyl-5-thio-D-ribose 1-phosphate <=> S-Methyl-5-thio-D-ribulose 1-phosphate (R04420, EC 5.3.1.23). Catalysed by methylthioribose-1-phosphate isomerase: mtnA (LMH63_08390).
  Uroporphyrinogen III <=> Precorrin 2. 2 S-Adenosyl-L-methionine + Uroporphyrinogen III <=> 2 S-Adenosyl-L-homocysteine + Precorrin 2 (R03194, EC 2.1.1.107). Catalysed by uroporphyrin-III C-methyltransferase: LMH63_00075.
  trans-Anhydromevalonate 5-phosphate <=> Isopentenyl phosphate. trans-Anhydromevalonate 5-phosphate <=> Isopentenyl phosphate + CO2 (R12895, EC 4.1.1.126). Catalysed by flavin prenyltransferase: LMH63_02850.
  (5S,6S)-6-Amino-5-hydroxycyclohexa-1,3-diene-1-carboxylate <=> (1R,6S)-6-Amino-5-oxocyclohex-2-ene-1-carboxylate (R09707, EC 5.3.3.17). Catalysed by trans-2,3-dihydro-3-hydroxyanthranilate isomerase: LMH63_13255.
  (1R,6R)-6-Hydroxy-2-succinylcyclohexa-2,4-diene-1-carboxylate <=> 2-Succinylbenzoate. 2-Succinylbenzoate + H2O <=> (1R,6R)-6-Hydroxy-2-succinylcyclohexa-2,4-diene-1-carboxylate (R04031, EC 4.2.1.113). Catalysed by o-succinylbenzoate synthase: menC (LMH63_16490).
  L-Lysine <=> D-Lysine (R00460, EC 5.1.1.10). Catalysed by amino-acid racemase: LMH63_00750.
  Hydrogenobyrinate a,c diamide <=> Cob(II)yrinate a,c diamide. Hydrogenobyrinate a,c diamide + Cobalt ion + ATP + H2O <=> Cob(II)yrinate a,c diamide + Orthophosphate + ADP + H+ (R05227, EC 6.6.1.2). Catalysed by cobaltochelatase CobN: LMH63_16925.
  2-Phosphoglycolate <=> Glycolate. 2-Phosphoglycolate + H2O <=> Glycolate + Orthophosphate (R01334, EC 3.1.3.18). Catalysed by phosphoglycolate phosphatase: LMH63_01920, LMH63_09565.
  Glycolate + Oxygen <=> Glyoxylate + Hydrogen peroxide (R00475, EC 1.1.3.15). Catalysed by glycolate dehydrogenase FAD-linked subunit: LMH63_07085; glycolate dehydrogenase FAD-binding subunit: glcE (LMH63_07080); glycolate dehydrogenase iron-sulfur subunit: glcF (LMH63_07075).
  Glyoxylate + L-Glutamate <=> 2-Oxoglutarate + Glycine. Glycine + 2-Oxoglutarate <=> Glyoxylate + L-Glutamate (R00372, EC 2.6.1.44). Catalysed by alanine-glyoxylate transaminase / serine-glyoxylate transaminase / serine-pyruvate transaminase: LMH63_09545, LMH63_17910.
  Glyoxylate <=> Glycine. L-Alanine + Glyoxylate <=> Pyruvate + Glycine (R00369, EC 2.6.1.44). Catalysed by alanine-glyoxylate transaminase / serine-glyoxylate transaminase / serine-pyruvate transaminase: LMH63_09545, LMH63_17910.
  Demethylmenaquinol <=> Menaquinol. Demethylmenaquinol + S-Adenosyl-L-methionine <=> Menaquinol + S-Adenosyl-L-homocysteine (R09736, EC 2.1.1.163). Catalysed by demethylmenaquinone methyltransferase / 2-methoxy-6-polyprenyl-1,4-benzoquinol methylase: ubiE.
  Xylitol <=> D-Xylulose. Xylitol + NAD+ <=> D-Xylulose + NADH + H+ (R01896, EC 1.1.1.14). Catalysed by L-iditol 2-dehydrogenase: LMH63_14045.
  D-Xylulose <=> D-Xylulose 5-phosphate. ATP + D-Xylulose <=> ADP + D-Xylulose 5-phosphate (R01639, EC 2.7.1.17). Catalysed by xylulokinase: xylB (LMH63_14025).
  5-Carboxy-2-pentenoyl-CoA <=> (3S)-3-Hydroxyadipyl-CoA. 5-Carboxy-2-pentenoyl-CoA + H2O <=> (3S)-3-Hydroxyadipyl-CoA (R06942, EC 4.2.1.17). Catalysed by 3-hydroxyacyl-CoA dehydrogenase / enoyl-CoA hydratase / 3-hydroxybutyryl-CoA epimerase: fadJ.
  (3S)-3-Hydroxyadipyl-CoA <=> 3-Oxoadipyl-CoA. (3S)-3-Hydroxyadipyl-CoA + NAD+ <=> 3-Oxoadipyl-CoA + NADH + H+ (R06941, EC 1.1.1.35). Catalysed by 3-hydroxyacyl-CoA dehydrogenase / enoyl-CoA hydratase / 3-hydroxybutyryl-CoA epimerase: fadJ.
  3-Oxoadipyl-CoA <=> Succinyl-CoA. Succinyl-CoA + Acetyl-CoA <=> CoA + 3-Oxoadipyl-CoA (R00829, EC 2.3.1.16). Catalysed by acetyl-CoA acyltransferase: fadI, LMH63_07490.
  Coproporphyrin III <=> Fe-coproporphyrin III. Fe-coproporphyrin III + 2 H+ <=> Coproporphyrin III + Fe2+ (R11329, EC 4.99.1.9). Catalysed by protoporphyrin/coproporphyrin ferrochelatase: hemH.
  L-Leucine <=> 4-Methyl-2-oxopentanoate. L-Leucine + 2-Oxoglutarate <=> 4-Methyl-2-oxopentanoate + L-Glutamate (R01090, EC 2.6.1.42). Catalysed by branched-chain amino acid aminotransferase: LMH63_00930, LMH63_09910.
  3-Methylcrotonyl-CoA <=> 3-Methylglutaconyl-CoA. ATP + 3-Methylcrotonyl-CoA + HCO3- <=> ADP + Orthophosphate + 3-Methylglutaconyl-CoA (R04138, EC 6.4.1.4). Catalysed by 3-methylcrotonyl-CoA carboxylase alpha subunit: LMH63_18360.
  N-Acetyl-L-citrulline <=> L-Citrulline. N-Acetyl-L-citrulline + H2O <=> Acetate + L-Citrulline (R09107, EC 3.5.1.16). Catalysed by acetylornithine deacetylase: LMH63_06915, argE.
  Anthraniloyl-CoA <=> 2-Methylquinolin-4-ol. Anthraniloyl-CoA + 2 Malonyl-CoA <=> 2-Methylquinolin-4-ol + 3 CO2 + 3 CoA (R12049, EC 2.3.1.-). Catalysed by acyl carrier protein: acpP (LMH63_12060).
  Indoleglycerol phosphate <=> Indole. Indoleglycerol phosphate <=> Indole + D-Glyceraldehyde 3-phosphate (R02340, EC 4.2.1.20). Catalysed by tryptophan synthase alpha chain: trpA; tryptophan synthase beta chain: trpB; tryptophan synthase beta chain: LMH63_09335.
  7-Cyano-7-carbaguanine <=> 7-Aminomethyl-7-carbaguanine. 7-Aminomethyl-7-carbaguanine + 2 NADP+ <=> 7-Cyano-7-carbaguanine + 2 NADPH + 2 H+ (R07605, EC 1.7.1.13). Catalysed by 7-cyano-7-deazaguanine reductase: queF (LMH63_08270).
  Acetate <=> Acetyl-CoA. ATP + Acetate + CoA <=> AMP + Diphosphate + Acetyl-CoA (R00235, EC 6.2.1.1). Catalysed by acetyl-CoA synthetase: acs (LMH63_07965).
  5,10-Methylenetetrahydrofolate <=> 5-Methyltetrahydrofolate. 5-Methyltetrahydrofolate + NAD+ <=> 5,10-Methylenetetrahydrofolate + NADH + H+ (R07168, EC 1.5.1.54). Catalysed by methylenetetrahydrofolate reductase (NADH): LMH63_05225.
  2-Dehydro-3-deoxy-D-gluconate <=> 2-Dehydro-3-deoxy-6-phospho-D-gluconate. ATP + 2-Dehydro-3-deoxy-D-gluconate <=> ADP + 2-Dehydro-3-deoxy-6-phospho-D-gluconate (R01541, EC 2.7.1.45). Catalysed by 2-dehydro-3-deoxygluconokinase: LMH63_06415.
  L-Dihydroanticapsin <=> L-Anticapsin. L-Dihydroanticapsin + NAD+ <=> L-Anticapsin + NADH + H+ (R10917, EC 1.1.1.385). Catalysed by dihydroanticapsin dehydrogenase: LMH63_18985.
  Thiamin monophosphate <=> Thiamine. Thiamin monophosphate + H2O <=> Thiamine + Orthophosphate (R02135, EC 3.1.3.100). Catalysed by ribosome biogenesis GTPase / thiamine phosphate phosphatase: rsgA (LMH63_07060).
  2-trans,6-trans-Farnesal <=> Farnesoic acid. 2-trans,6-trans-Farnesal + NAD+ + H2O <=> Farnesoic acid + NADH + H+ (R08146, EC 1.2.1.3). Catalysed by aldehyde dehydrogenase (NAD+): LMH63_17405.
  3-Ureidopropionate <=> beta-Alanine. 3-Ureidopropionate + H2O <=> beta-Alanine + CO2 + Ammonia (R00905, EC 3.5.1.6). Catalysed by beta-ureidopropionase / N-carbamoyl-L-amino-acid hydrolase: LMH63_16450, LMH63_18945.
  (R)-3-Ureidoisobutyrate <=> (R)-3-Amino-2-methylpropanoate. (R)-3-Ureidoisobutyrate + H2O <=> (R)-3-Amino-2-methylpropanoate + CO2 + Ammonia (R04666, EC 3.5.1.6). Catalysed by beta-ureidopropionase / N-carbamoyl-L-amino-acid hydrolase: LMH63_16450, LMH63_18945.
  (S)-Allantoin <=> Allantoate. (S)-Allantoin + H2O <=> Allantoate (R02425, EC 3.5.2.5). Catalysed by allantoinase: puuE (LMH63_08860).
  Allantoate <=> Urea. Allantoate + H2O <=> (S)-Ureidoglycolate + Urea (R02422, EC 3.5.3.4). Catalysed by allantoicase: alc (LMH63_08870).
  Maleic acid <=> Fumarate (R01087, EC 5.2.1.1). Catalysed by maleate isomerase: LMH63_06245.
  D-Glucose 1-phosphate <=> ADP-glucose. ATP + D-Glucose 1-phosphate <=> Diphosphate + ADP-glucose (R00948, EC 2.7.7.27). Catalysed by glucose-1-phosphate adenylyltransferase: glgC (LMH63_13180).
  L-Threonine <=> 2-Oxobutanoate. L-Threonine <=> 2-Oxobutanoate + Ammonia (R00996, EC 4.3.1.19). Catalysed by threonine dehydratase: ilvA, LMH63_02610, LMH63_11350.
  Ammonia <=> L-Glutamine. ATP + L-Glutamate + Ammonia <=> ADP + Orthophosphate + L-Glutamine (R00253, EC 6.3.1.2). Catalysed by glutamine synthetase: glnA (LMH63_00050), LMH63_16600, LMH63_16650.
  (2R)-3-Sulfolactate <=> 3-Sulfopyruvate. (2R)-3-Sulfolactate + NAD+ <=> 3-Sulfopyruvate + NADH + H+ (R07136, EC 1.1.1.37). Catalysed by malate dehydrogenase: LMH63_14705.
  3-Oxopropanoate <=> Acetyl-CoA. 3-Oxopropanoate + CoA + NAD+ <=> Acetyl-CoA + CO2 + NADH + H+ (R00705, EC 1.2.1.18, 1.2.1.27). Catalysed by malonate-semialdehyde dehydrogenase (acetylating) / methylmalonate-semialdehyde dehydrogenase: LMH63_02170.
  3-Oxopropanoate <=> Acetyl-CoA. 3-Oxopropanoate + CoA + NADP+ <=> Acetyl-CoA + CO2 + NADPH + H+ (R00706, EC 1.2.1.18). Catalysed by malonate-semialdehyde dehydrogenase (acetylating) / methylmalonate-semialdehyde dehydrogenase: LMH63_02170.
  (GalNAc)2 (GlcA)1 (S)1 <=> DWA-2. G13043 + H2O <=> DWA-2 + N-Acetylgalactosamine (R07824, EC 3.2.1.35). Catalysed by hyaluronoglucosaminidase: LMH63_06300.
  Acetoacetate <=> (R)-3-Hydroxybutanoate. (R)-3-Hydroxybutanoate + NAD+ <=> Acetoacetate + NADH + H+ (R01361, EC 1.1.1.30). Catalysed by 3-hydroxybutyrate dehydrogenase: LMH63_11015.
  3-Aminopropanal <=> beta-Alanine. 3-Aminopropanal + NAD+ + H2O <=> beta-Alanine + NADH + H+ (R00904, EC 1.2.1.3). Catalysed by aldehyde dehydrogenase (NAD+): LMH63_17405.
  CDP-4-dehydro-6-deoxy-D-glucose <=> CDP-4-dehydro-3,6-dideoxy-D-glucose. CDP-4-dehydro-3,6-dideoxy-D-glucose + NAD+ + H2O <=> CDP-4-dehydro-6-deoxy-D-glucose + NADH + H+ (R03391, EC 1.17.1.1). Catalysed by CDP-4-dehydro-6-deoxyglucose reductase, E3: LMH63_01255.
  CDP-4-dehydro-6-deoxy-D-glucose <=> CDP-4-dehydro-3,6-dideoxy-D-glucose. CDP-4-dehydro-3,6-dideoxy-D-glucose + NADP+ + H2O <=> CDP-4-dehydro-6-deoxy-D-glucose + NADPH + H+ (R03392, EC 1.17.1.1). Catalysed by CDP-4-dehydro-6-deoxyglucose reductase, E3: LMH63_01255.
  L-Histidine <=> Hercynine. L-Histidine + 3 S-Adenosyl-L-methionine + H+ <=> Hercynine + 3 S-Adenosyl-L-homocysteine (R01169, EC 2.1.1.44). Catalysed by L-histidine Nalpha-methyltransferase: egtD (LMH63_01305).
  1D-myo-Inositol 3-phosphate <=> myo-Inositol. 1D-myo-Inositol 3-phosphate + H2O <=> myo-Inositol + Orthophosphate (R01187, EC 3.1.3.25). Catalysed by myo-inositol-1(or 4)-monophosphatase: suhB (LMH63_13125).
  N4-Acetylaminobutanal <=> 4-Acetamidobutanoate. N4-Acetylaminobutanal + NAD+ + H2O <=> 4-Acetamidobutanoate + NADH + H+ (R05050, EC 1.2.1.3). Catalysed by aldehyde dehydrogenase (NAD+): LMH63_17405.
  D-arabino-Hex-3-ulose 6-phosphate <=> D-Fructose 6-phosphate (R05339, EC 5.3.1.27). Catalysed by 6-phospho-3-hexuloisomerase: LMH63_14075.
  (S)-Malate <=> Pyruvate + CO2. (S)-Malate + NADP+ <=> Pyruvate + CO2 + NADPH + H+ (R00216, EC 1.1.1.40). Catalysed by malate dehydrogenase (oxaloacetate-decarboxylating)(NADP+): LMH63_00255.
  UDP-alpha-D-galactose <=> UDP-glucose. UDP-glucose <=> UDP-alpha-D-galactose (R00291, EC 5.1.3.2). Catalysed by UDP-glucose 4-epimerase: galE (LMH63_03740).
  1-Acyl-sn-glycerol 3-phosphate <=> Phosphatidate. Phosphatidate + CoA <=> 1-Acyl-sn-glycerol 3-phosphate + Acyl-CoA (R02241, EC 2.3.1.51). Catalysed by 1-acyl-sn-glycerol-3-phosphate acyltransferase: LMH63_00025.
  2,5-Dioxopentanoate <=> 2-Oxoglutarate. 2,5-Dioxopentanoate + NADP+ + H2O <=> 2-Oxoglutarate + NADPH + H+ (R00264, EC 1.2.1.3). Catalysed by aldehyde dehydrogenase (NAD+): LMH63_17405.
  (S)-1-Pyrroline-5-carboxylate <=> L-Proline. L-Proline + NAD+ <=> (S)-1-Pyrroline-5-carboxylate + NADH + H+ (R01248, EC 1.5.1.2). Catalysed by pyrroline-5-carboxylate reductase: proC.
  delta-Carotene <=> alpha-Carotene (R06962, EC 5.5.1.19). Catalysed by lycopene beta-cyclase: LMH63_11060.
  3-(Methylthio)propanoyl-CoA <=> 3-(Methylthio)acryloyl-CoA. 3-(Methylthio)propanoyl-CoA + Acceptor <=> 3-(Methylthio)acryloyl-CoA + Reduced acceptor (R11130, EC 1.3.99.41). Catalysed by 3-(methylsulfanyl)propanoyl-CoA dehydrogenase: LMH63_06740.
  Prephenate <=> Phenylpyruvate. Prephenate <=> Phenylpyruvate + H2O + CO2 (R01373, EC 4.2.1.51). Catalysed by chorismate mutase / prephenate dehydratase: pheA.
  Phenylpyruvate <=> L-Phenylalanine. L-Phenylalanine + 2-Oxoglutarate <=> Phenylpyruvate + L-Glutamate (R00694, EC 2.6.1.1, 2.6.1.9). Catalysed by aspartate aminotransferase: LMH63_06760, LMH63_08485, LMH63_14565; histidinol-phosphate aminotransferase: hisC.
  L-Ornithine <=> D-Ornithine (R00672, EC 5.1.1.10). Catalysed by amino-acid racemase: LMH63_00750.
  L-Arogenate <=> L-Phenylalanine. L-Arogenate <=> L-Phenylalanine + H2O + CO2 (R00691, EC 4.2.1.51). Catalysed by chorismate mutase / prephenate dehydratase: pheA.
  Nitrate <=> Nitrite. Nitrate + Hydroquinone <=> Nitrite + Quinone + H2O (R09497, EC 1.7.5.1). Catalysed by nitrate reductase / nitrite oxidoreductase, alpha subunit: LMH63_08640; nitrate reductase / nitrite oxidoreductase, beta subunit: narH; nitrate reductase gamma subunit: narI.
  D-Glucose 1-phosphate <=> D-Glucose 6-phosphate (R08639, EC 5.4.2.2). Catalysed by phosphomannomutase / phosphoglucomutase: LMH63_16725.
  UDP-N-acetyl-alpha-D-glucosamine <=> UDP-N-acetyl-D-mannosamine (R00420, EC 5.1.3.14). Catalysed by UDP-N-acetylglucosamine 2-epimerase (non-hydrolysing): LMH63_15620.
  Hexadecanoic acid <=> Palmitoyl-CoA. ATP + Hexadecanoic acid + CoA <=> AMP + Palmitoyl-CoA + Diphosphate (R01280, EC 6.2.1.3). Catalysed by long-chain-fatty-acid---CoA ligase: LMH63_03110, LMH63_05930, LMH63_07435.
  Ubiquinone + NADH + H+ => Ubiquinol + NAD+. Ubiquinone + NADH + H+ + 4 H+ <=> Ubiquinol + NAD+ + 4 H+ (R11945, EC 7.1.1.2). Catalysed by NADH-quinone oxidoreductase subunit A: LMH63_12955; NADH-quinone oxidoreductase subunit B: LMH63_12950; NADH-quinone oxidoreductase subunit C: LMH63_12945; NADH-quinone oxidoreductase subunit D: LMH63_12940; NADH-quinone oxidoreductase subunit E: LMH63_12935; NADH-quinone oxidoreductase subunit F: LMH63_08585, nuoF (LMH63_12930), LMH63_15335; NADH-quinone oxidoreductase subunit G: nuoG (LMH63_12925); NADH-quinone oxidoreductase subunit H: nuoH (LMH63_12920); NADH-quinone oxidoreductase subunit I: nuoI (LMH63_12915); NADH-quinone oxidoreductase subunit J: LMH63_12910; NADH-quinone oxidoreductase subunit K: nuoK (LMH63_12905); NADH-quinone oxidoreductase subunit L: nuoL (LMH63_12900); NADH-quinone oxidoreductase subunit M: LMH63_12895; NADH-quinone oxidoreductase subunit N: nuoN (LMH63_12890).
  D-Ribose 5-phosphate <=> 5-Phospho-alpha-D-ribose 1-diphosphate. ATP + D-Ribose 5-phosphate <=> AMP + 5-Phospho-alpha-D-ribose 1-diphosphate (R01049, EC 2.7.6.1). Catalysed by ribose-phosphate pyrophosphokinase: LMH63_04035, LMH63_07180.
  2-Oxoadipate <=> Glutaryl-CoA. 2-Oxoadipate + CoA + NAD+ <=> Glutaryl-CoA + CO2 + NADH + H+ (R01933, EC 1.2.1.-). Catalysed by dihydrolipoyl dehydrogenase: lpdA, LMH63_05915; 2-oxoglutarate dehydrogenase E2 component (dihydrolipoamide succinyltransferase): odhB.
  Malonyl-[acyl-carrier protein] + Hexadecanoyl-[acp] <=> 3-Oxostearoyl-[acp]. Hexadecanoyl-[acp] + Malonyl-[acyl-carrier protein] <=> 3-Oxostearoyl-[acp] + Acyl-carrier protein + CO2 (R07762, EC 2.3.1.179, 2.3.1.41). Catalysed by 3-oxoacyl-[acyl-carrier-protein] synthase I: fabB; 3-oxoacyl-[acyl-carrier-protein] synthase II: fabF.
  3-Oxostearoyl-[acp] <=> (3R)-3-Hydroxyoctadecanoyl-[acyl-carrier protein]. 3-Oxostearoyl-[acp] + NADPH + H+ <=> (3R)-3-Hydroxyoctadecanoyl-[acyl-carrier protein] + NADP+ (R07763, EC 1.1.1.100). Catalysed by 3-oxoacyl-[acyl-carrier protein] reductase: LMH63_02580, fabG, LMH63_18320.
  (3R)-3-Hydroxyoctadecanoyl-[acyl-carrier protein] <=> (2E)-Octadecenoyl-[acp]. (3R)-3-Hydroxyoctadecanoyl-[acyl-carrier protein] <=> (2E)-Octadecenoyl-[acp] + H2O (R07764, EC 2.3.1.-, 4.2.1.-). Catalysed by 3-hydroxyacyl-[acyl-carrier-protein] dehydratase: fabZ.
  (2E)-Octadecenoyl-[acp] <=> Octadecanoyl-[acyl-carrier protein]. (2E)-Octadecenoyl-[acp] + NADH + H+ <=> Octadecanoyl-[acyl-carrier protein] + NAD+ (R07765, EC 1.3.1.9). Catalysed by enoyl-[acyl-carrier protein] reductase I: LMH63_13405, fabI.
  Retinol <=> Retinal. Retinol + NAD+ <=> Retinal + NADH + H+ (R02124, EC 1.1.1.1). Catalysed by S-(hydroxymethyl)glutathione dehydrogenase / alcohol dehydrogenase: LMH63_10795.
  CoA <=> Acyl-carrier protein. CoA + Apo-[acyl-carrier protein] <=> Adenosine 3',5'-bisphosphate + Acyl-carrier protein (R01625, EC 2.7.8.7). Catalysed by holo-[acyl-carrier protein] synthase: acpS (LMH63_09740).
  Acyl-carrier protein <=> Pantetheine 4'-phosphate. Acyl-carrier protein + H2O <=> Pantetheine 4'-phosphate + Apo-[acyl-carrier protein] (R01623, EC 3.1.4.14). Catalysed by acyl carrier protein phosphodiesterase: LMH63_14515.
  Pantetheine 4'-phosphate <=> Dephospho-CoA. Dephospho-CoA + H2O <=> Pantetheine 4'-phosphate + AMP (R03036, EC 3.6.1.9). Catalysed by nucleoside triphosphate diphosphatase: mazG (LMH63_12265).
  Acetyl-CoA <=> Malonyl-CoA. Malonyl-CoA <=> Acetyl-CoA + CO2 (R00233, EC 4.1.1.9). Catalysed by malonyl-CoA decarboxylase: LMH63_03350.
  Acetoacetyl-CoA <=> Acetoacetate. ATP + Acetoacetate + CoA <=> AMP + Diphosphate + Acetoacetyl-CoA (R01357, EC 6.2.1.16). Catalysed by acetoacetyl-CoA synthetase: LMH63_11010, LMH63_19155.
  (S)-3-Hydroxybutanoyl-CoA <=> (R)-3-Hydroxybutanoyl-CoA (R03276, EC 5.1.2.3). Catalysed by 3-hydroxyacyl-CoA dehydrogenase / enoyl-CoA hydratase / 3-hydroxybutyryl-CoA epimerase: fadJ.
  (R)-3-Hydroxybutanoyl-CoA <=> Poly-beta-hydroxybutyrate. n (R)-3-Hydroxybutanoyl-CoA <=> Poly-beta-hydroxybutyrate + n CoA (R04254, EC 2.3.1.304). Catalysed by poly[(R)-3-hydroxyalkanoate] polymerase subunit PhaC: LMH63_03135, LMH63_05940, LMH63_06020, LMH63_16505, phaC (LMH63_16555).
  3-Oxopropanoate <=> beta-Alanine. L-Alanine + 3-Oxopropanoate <=> Pyruvate + beta-Alanine (R00907, EC 2.6.1.18). Catalysed by beta-alanine--pyruvate transaminase: LMH63_16630.
  3-Oxopropanoate <=> beta-Alanine. beta-Alanine + 2-Oxoglutarate <=> 3-Oxopropanoate + L-Glutamate (R00908, EC 2.6.1.19). Catalysed by 4-aminobutyrate aminotransferase / (S)-3-amino-2-methylpropionate transaminase / 5-aminovalerate transaminase: gabT.
  Propanoyl-CoA <=> Propanoyl phosphate. Propanoyl-CoA + Orthophosphate <=> Propanoyl phosphate + CoA (R00921, EC 2.3.1.8). Catalysed by phosphate acetyltransferase: LMH63_05610, pta.
  Methylmalonate <=> (R)-Methylmalonyl-CoA. Methylmalonate + CoA + ATP <=> (R)-Methylmalonyl-CoA + AMP + Diphosphate (R03383, EC 6.2.1.-). Catalysed by malonyl-CoA/methylmalonyl-CoA synthetase: LMH63_03345.
  Propanoyl-CoA <=> 2-Methylacetoacetyl-CoA. Propanoyl-CoA + Acetyl-CoA <=> CoA + 2-Methylacetoacetyl-CoA (R00927, EC 2.3.1.16). Catalysed by acetyl-CoA acyltransferase: fadI, LMH63_07490.
  Glyoxylate + L-Aspartate <=> Oxaloacetate + Glycine. Glycine + Oxaloacetate <=> Glyoxylate + L-Aspartate (R00373, EC 2.6.1.35). Catalysed by glycine---oxaloacetate transaminase: LMH63_09545.
  L-Glutamate <=> L-Glutamine. L-Glutamine + H2O <=> L-Glutamate + Ammonia (R00256, EC 6.3.5.5). Catalysed by carbamoyl-phosphate synthase large subunit: carB; carbamoyl-phosphate synthase small subunit: carA.
  2-Oxoglutarate <=> L-Glutamate. 2 L-Glutamate + NADP+ <=> L-Glutamine + 2-Oxoglutarate + NADPH + H+ (R00114, EC 1.4.1.13). Catalysed by glutamate synthase (NADPH) large chain: gltB; glutamate synthase (NADPH) small chain: LMH63_01390.
  L-Glutamate <=> (S)-1-Pyrroline-5-carboxylate. (S)-1-Pyrroline-5-carboxylate + NAD+ + 2 H2O <=> L-Glutamate + NADH + H+ (R00707, EC 1.2.1.88). Catalysed by RHH-type transcriptional regulator, proline utilization regulon repressor / proline dehydrogenase / delta 1-pyrroline-5-carboxylate dehydrogenase: putA.
  2-Oxoglutarate <=> L-Glutamate. L-Glutamate + NAD+ + H2O <=> 2-Oxoglutarate + Ammonia + NADH + H+ (R00243, EC 1.4.1.2). Catalysed by glutamate dehydrogenase: LMH63_00265.
  (4R)-4-Hydroxy-2-oxoglutarate <=> L-erythro-4-Hydroxyglutamate. L-erythro-4-Hydroxyglutamate + 2-Oxoglutarate <=> (4R)-4-Hydroxy-2-oxoglutarate + L-Glutamate (R05052, EC 2.6.1.1). Catalysed by aspartate aminotransferase: LMH63_06760, LMH63_08485, LMH63_14565.
  L-erythro-4-Hydroxyglutamate <=> L-1-Pyrroline-3-hydroxy-5-carboxylate. L-1-Pyrroline-3-hydroxy-5-carboxylate + NAD+ + 2 H2O <=> L-erythro-4-Hydroxyglutamate + NADH + H+ (R04444, EC 1.2.1.88). Catalysed by RHH-type transcriptional regulator, proline utilization regulon repressor / proline dehydrogenase / delta 1-pyrroline-5-carboxylate dehydrogenase: putA.
  L-erythro-4-Hydroxyglutamate <=> L-1-Pyrroline-3-hydroxy-5-carboxylate. L-1-Pyrroline-3-hydroxy-5-carboxylate + NADP+ + 2 H2O <=> L-erythro-4-Hydroxyglutamate + NADPH + H+ (R04445, EC 1.2.1.88). Catalysed by RHH-type transcriptional regulator, proline utilization regulon repressor / proline dehydrogenase / delta 1-pyrroline-5-carboxylate dehydrogenase: putA.
  L-erythro-4-Hydroxyglutamate <=> L-4-Hydroxyglutamate semialdehyde. L-erythro-4-Hydroxyglutamate + NADH + H+ <=> L-4-Hydroxyglutamate semialdehyde + NAD+ + H2O (R05051, EC 1.2.1.88). Catalysed by RHH-type transcriptional regulator, proline utilization regulon repressor / proline dehydrogenase / delta 1-pyrroline-5-carboxylate dehydrogenase: putA.
  (4R)-4-Hydroxy-2-oxoglutarate <=> L-erythro-4-Hydroxyglutamate. D-Aspartate + (4R)-4-Hydroxy-2-oxoglutarate <=> Oxaloacetate + L-erythro-4-Hydroxyglutamate (R05053, EC 2.6.1.21). Catalysed by D-alanine transaminase: LMH63_10015.
  Glyoxylate <=> Glycolate. Glycolate + Acceptor <=> Glyoxylate + Reduced acceptor (R00476, EC 1.1.99.14). Catalysed by glycolate dehydrogenase FAD-linked subunit: LMH63_07085; glycolate dehydrogenase FAD-binding subunit: glcE; glycolate dehydrogenase iron-sulfur subunit: glcF.
  L-Serine + Glyoxylate <=> Glycine + Hydroxypyruvate. L-Serine + Pyruvate <=> Hydroxypyruvate + L-Alanine (R00585, EC 2.6.1.51). Catalysed by alanine-glyoxylate transaminase / serine-glyoxylate transaminase / serine-pyruvate transaminase: LMH63_09545, LMH63_17910.
  alpha-Aminopropiononitrile <=> Alanine. alpha-Aminopropiononitrile + 2 H2O <=> Alanine + Ammonia (R03542, EC 3.5.5.1). Catalysed by nitrilase: LMH63_09280.
  gamma-Amino-gamma-cyanobutanoate <=> Glutamate. gamma-Amino-gamma-cyanobutanoate + 2 H2O <=> Glutamate + Ammonia (R01887, EC 3.5.5.1). Catalysed by nitrilase: LMH63_09280.
  Pyruvate <=> (S)-Lactate. (S)-Lactate + 2 Ferricytochrome c <=> Pyruvate + 2 Ferrocytochrome c + 2 H+ (R00196, EC 1.1.2.3). Catalysed by L-lactate dehydrogenase (cytochrome): LMH63_06330.
  Acetate <=> Acetyl adenylate. ATP + Acetate <=> Diphosphate + Acetyl adenylate (R00316, EC 6.2.1.1). Catalysed by acetyl-CoA synthetase: acs.
  Acetyl adenylate <=> Acetyl-CoA. Acetyl adenylate + CoA <=> AMP + Acetyl-CoA (R00236, EC 6.2.1.1). Catalysed by acetyl-CoA synthetase: acs.
  Acetaldehyde <=> Acetate. Acetaldehyde + NAD+ + H2O <=> Acetate + NADH + H+ (R00710, EC 1.2.1.3). Catalysed by aldehyde dehydrogenase (NAD+): LMH63_17405.
  Methylphosphonate <=> alpha-D-Ribose 1-methylphosphonate 5-triphosphate. ATP + Methylphosphonate <=> alpha-D-Ribose 1-methylphosphonate 5-triphosphate + Adenine (R10185, EC 2.7.8.37). Catalysed by alpha-D-ribose 1-methylphosphonate 5-triphosphate synthase subunit PhnL: phnL (LMH63_18765); alpha-D-ribose 1-methylphosphonate 5-triphosphate synthase subunit PhnI: LMH63_18780; alpha-D-ribose 1-methylphosphonate 5-triphosphate synthase subunit PhnH: phnH (LMH63_18785); alpha-D-ribose 1-methylphosphonate 5-triphosphate synthase subunit PhnG: phnG (LMH63_18790).
  alpha-D-Ribose 1-methylphosphonate 5-triphosphate <=> alpha-D-Ribose 1-methylphosphonate 5-phosphate. alpha-D-Ribose 1-methylphosphonate 5-triphosphate + H2O <=> alpha-D-Ribose 1-methylphosphonate 5-phosphate + Diphosphate (R10186, EC 3.6.1.63). Catalysed by alpha-D-ribose 1-methylphosphonate 5-triphosphate diphosphatase: LMH63_18755.
  alpha-D-Ribose 1-methylphosphonate 5-phosphate <=> alpha-D-Ribose 1,2-cyclic phosphate 5-phosphate. alpha-D-Ribose 1-methylphosphonate 5-phosphate + S-Adenosyl-L-methionine + Reduced acceptor <=> alpha-D-Ribose 1,2-cyclic phosphate 5-phosphate + Methane + L-Methionine + 5'-Deoxyadenosine + Acceptor (R10204, EC 4.7.1.1). Catalysed by alpha-D-ribose 1-methylphosphonate 5-phosphate C-P lyase: LMH63_18775.
  D-Ribose 1,5-bisphosphate <=> 5-Phospho-alpha-D-ribose 1-diphosphate. D-Ribose 1,5-bisphosphate + ATP <=> 5-Phospho-alpha-D-ribose 1-diphosphate + ADP (R06836, EC 2.7.4.23). Catalysed by ribose 1,5-bisphosphokinase: phnN (LMH63_18800).
  Acetyl phosphate <=> Acetate. Acetyl phosphate + H2O <=> Acetate + Orthophosphate (R00317, EC 3.6.1.7). Catalysed by acylphosphatase: LMH63_14235.
  Pyruvate <=> Acetyl-CoA. Pyruvate + CoA + NAD+ <=> Acetyl-CoA + CO2 + NADH + H+ (R00209, EC 1.2.1.104). Catalysed by pyruvate dehydrogenase E1 component: aceE (LMH63_00285), mdeB (LMH63_10695); dihydrolipoyl dehydrogenase: lpdA, LMH63_05915; pyruvate dehydrogenase E2 component (dihydrolipoyllysine-residue acetyltransferase): aceF (LMH63_00280).
  L-Cysteate <=> 3-Sulfopyruvate. L-Cysteate + 2-Oxoglutarate <=> 3-Sulfopyruvate + L-Glutamate (R02433, EC 2.6.1.1). Catalysed by aspartate aminotransferase: LMH63_06760, LMH63_08485, LMH63_14565.
  L-Cysteate <=> Pyruvate. L-Cysteate + H2O <=> Pyruvate + HSO3- + Ammonia (R07634, EC 4.4.1.25). Catalysed by L-cysteate sulfo-lyase: LMH63_07355.
  Pyruvate <=> D-Alanine. D-Alanine + 2-Oxoglutarate <=> Pyruvate + D-Glutamate (R01148, EC 2.6.1.21). Catalysed by D-alanine transaminase: LMH63_10015.
  D-Alanine <=> D-Alanyl-D-alanine. ATP + 2 D-Alanine <=> ADP + Orthophosphate + D-Alanyl-D-alanine (R01150, EC 6.3.2.4). Catalysed by D-alanine-D-alanine ligase: LMH63_04320, LMH63_08790.
  Pyruvate <=> D-Alanine. D-Amino acid + Pyruvate <=> 2-Oxo acid + D-Alanine (R01344, EC 2.6.1.21). Catalysed by D-alanine transaminase: LMH63_10015.
  Pyruvate <=> Mercaptopyruvate. Mercaptopyruvate + Thioredoxin <=> Hydrogen sulfide + Pyruvate + Thioredoxin disulfide (R03105, EC 2.8.1.2). Catalysed by thiosulfate/3-mercaptopyruvate sulfurtransferase: LMH63_00245, LMH63_01155, LMH63_07070, LMH63_18000.
  L-Cysteine <=> D-Cysteine (R00903, EC 5.1.1.10). Catalysed by amino-acid racemase: LMH63_00750.
  3-Sulfinylpyruvate <=> 3-Sulfino-L-alanine. 3-Sulfino-L-alanine + 2-Oxoglutarate <=> 3-Sulfinylpyruvate + L-Glutamate (R02619, EC 2.6.1.1). Catalysed by aspartate aminotransferase: LMH63_06760, LMH63_08485, LMH63_14565.
  L-Cysteine + [Enzyme]-cysteine <=> [Enzyme]-S-sulfanylcysteine. [Enzyme]-cysteine + L-Cysteine <=> [Enzyme]-S-sulfanylcysteine + L-Alanine (R07460, EC 2.8.1.7). Catalysed by cysteine desulfurase: LMH63_13110.
  Sulfoacetaldehyde <=> Acetyl phosphate. Sulfoacetaldehyde + Orthophosphate <=> Acetyl phosphate + Sulfite (R05651, EC 2.3.3.15). Catalysed by sulfoacetaldehyde acetyltransferase: xsc (LMH63_05640).
  Taurine <=> Sulfoacetaldehyde. Taurine + H2O + 2 Ferricytochrome c <=> Sulfoacetaldehyde + Ammonia + 2 Ferrocytochrome c + 2 H+ (R01685, EC 1.4.2.-). Catalysed by taurine dehydrogenase small subunit: LMH63_05650; taurine dehydrogenase large subunit: LMH63_05645.
  Mercaptopyruvate <=> L-Cysteine. L-Cysteine + 2-Oxoglutarate <=> Mercaptopyruvate + Glutamate (R00896, EC 2.6.1.1). Catalysed by aspartate aminotransferase: LMH63_06760, LMH63_08485, LMH63_14565.
  Phosphoenolpyruvate <=> Pyruvate. Nucleoside triphosphate + Pyruvate <=> NDP + Phosphoenolpyruvate (R02320, EC 2.7.1.40). Catalysed by pyruvate kinase: pyk.
  Oxaloacetate <=> L-Aspartate. L-Aspartate + H2O + Oxygen <=> Oxaloacetate + Ammonia + Hydrogen peroxide (R00357, EC 1.4.3.16). Catalysed by L-aspartate oxidase: LMH63_17290.
  Glycine + Glyoxylate <=> D-erythro-3-Hydroxyaspartate. D-erythro-3-Hydroxyaspartate <=> Glycine + Glyoxylate (R09718, EC 4.1.3.41). Catalysed by 3-hydroxy-D-aspartate aldolase: LMH63_09555.
  D-erythro-3-Hydroxyaspartate <=> Iminoaspartate. D-erythro-3-Hydroxyaspartate <=> Iminoaspartate + H2O (R13464, EC 4.2.1.184). Catalysed by (3S)-3-hydroxy-D-aspartate dehydratase: LMH63_09550.
  Glycine <=> N,N-Dimethylglycine. 2 S-Adenosyl-L-methionine + Glycine <=> 2 S-Adenosyl-L-homocysteine + N,N-Dimethylglycine (R10060, EC 2.1.1.156). Catalysed by glycine/sarcosine N-methyltransferase: LMH63_03500.
  Glyoxylate <=> Glycolate. Glycolate + NAD+ <=> Glyoxylate + NADH + H+ (R00717, EC 1.1.1.29). Catalysed by glycerate dehydrogenase: LMH63_11370.
  2-Oxoglutarate <=> Succinyl-CoA. 2-Oxoglutarate + CoA + NAD+ <=> Succinyl-CoA + CO2 + NADH + H+ (R08549, EC 1.2.1.105). Catalysed by 2-oxoglutarate dehydrogenase E1 component: LMH63_00525; dihydrolipoyl dehydrogenase: lpdA, LMH63_05915; 2-oxoglutarate dehydrogenase E2 component (dihydrolipoamide succinyltransferase): odhB.
  L-Glutamine <=> D-Glutamine (R00579, EC 5.1.1.10). Catalysed by amino-acid racemase: LMH63_00750.
  5'-Methylthioadenosine <=> 5'-S-Methyl-5'-thioinosine. 5'-Methylthioadenosine + H2O <=> 5'-S-Methyl-5'-thioinosine + Ammonia (R09660, EC 3.5.4.31). Catalysed by 5-methylthioadenosine/S-adenosylhomocysteine deaminase: LMH63_08385.
  5'-S-Methyl-5'-thioinosine <=> S-Methyl-5-thio-D-ribose 1-phosphate. 5'-S-Methyl-5'-thioinosine + Orthophosphate <=> Hypoxanthine + S-Methyl-5-thio-D-ribose 1-phosphate (R09668, EC 2.4.2.44). Catalysed by 5'-methylthioinosine phosphorylase: LMH63_12205.
  2-Hydroxy-6-oxoocta-2,4,7-trienoate <=> 3-Vinylcatechol. 3-Vinylcatechol + Oxygen <=> 2-Hydroxy-6-oxoocta-2,4,7-trienoate (R05404, EC 1.13.11.2). Catalysed by catechol 2,3-dioxygenase: LMH63_06250.
  2-Methylprop-2-enoyl-CoA <=> (S)-3-Hydroxyisobutyryl-CoA. 2-Methylprop-2-enoyl-CoA + H2O <=> (S)-3-Hydroxyisobutyryl-CoA (R04224, EC 4.2.1.17). Catalysed by 3-hydroxyacyl-CoA dehydrogenase / enoyl-CoA hydratase / 3-hydroxybutyryl-CoA epimerase: fadJ.
  (S)-3-Hydroxyisobutyrate <=> (S)-Methylmalonate semialdehyde. (S)-3-Hydroxyisobutyrate + NAD+ <=> (S)-Methylmalonate semialdehyde + NADH + H+ (R05066, EC 1.1.1.31). Catalysed by 3-hydroxyisobutyrate dehydrogenase: LMH63_01185, mmsB (LMH63_12530).
  (S)-Methylmalonate semialdehyde <=> Propanoyl-CoA. (S)-Methylmalonate semialdehyde + CoA + NAD+ <=> Propanoyl-CoA + CO2 + NADH + H+ (R00935, EC 1.2.1.27). Catalysed by malonate-semialdehyde dehydrogenase (acetylating) / methylmalonate-semialdehyde dehydrogenase: LMH63_02170.
  (S)-Methylmalonate semialdehyde <=> Methylmalonate. (S)-Methylmalonate semialdehyde + NAD+ + H2O <=> Methylmalonate + NADH + H+ (R03869, EC 1.2.1.3). Catalysed by aldehyde dehydrogenase (NAD+): LMH63_17405.
  (S)-Methylmalonate semialdehyde <=> L-3-Aminoisobutanoate. L-Alanine + (S)-Methylmalonate semialdehyde <=> Pyruvate + L-3-Aminoisobutanoate (R04187, EC 2.6.1.18). Catalysed by beta-alanine--pyruvate transaminase: LMH63_16630.
  (S)-Methylmalonate semialdehyde <=> L-3-Aminoisobutanoate. L-3-Aminoisobutanoate + 2-Oxoglutarate <=> (S)-Methylmalonate semialdehyde + L-Glutamate (R04188, EC 2.6.1.22). Catalysed by 4-aminobutyrate aminotransferase / (S)-3-amino-2-methylpropionate transaminase / 5-aminovalerate transaminase: gabT.
  (9Z,12Z,15Z)-Octadecatrienoic acid <=> Phosphatidylcholine. Phosphatidylcholine + H2O <=> 1-Acyl-sn-glycero-3-phosphocholine + (9Z,12Z,15Z)-Octadecatrienoic acid (R07859, EC 3.1.1.4). Catalysed by phospholipase A1/A2: LMH63_09370.
  (9Z,12Z,15Z)-Octadecatrienoic acid <=> Phosphatidylcholine. Phosphatidylcholine + H2O <=> 2-Acyl-sn-glycero-3-phosphocholine + (9Z,12Z,15Z)-Octadecatrienoic acid (R07860, EC 3.1.1.32). Catalysed by phospholipase A1/A2: LMH63_09370.
  D-Phenylalanine <=> Phenylpyruvate. D-Phenylalanine + H2O + Quinone <=> Phenylpyruvate + Ammonia + Hydroquinone (R01374, EC 1.4.5.1). Catalysed by D-amino-acid dehydrogenase: LMH63_17790.
  D-Phenylalanine <=> Phenylpyruvate. D-Phenylalanine + 2-Oxoglutarate <=> Phenylpyruvate + D-Glutamate (R01582, EC 2.6.1.21). Catalysed by D-alanine transaminase: LMH63_10015.
  2-Phenylacetamide <=> Phenylacetic acid. 2-Phenylacetamide + H2O <=> Phenylacetic acid + Ammonia (R02540, EC 3.5.1.4). Catalysed by amidase: LMH63_15050.
